One subsystem of Lactobacillus agilis strain UMNLA4 (Tjmoutinho/Lactobacillus), a genome-scale metabolic model of Ligilactobacillus agilis: 10 reactions and 6 genes.
The model file names no subsystems; reactions are grouped by the subsystem or pathway that their identifiers have in BiGG, VMH, KEGG or MetaCyc, so a group may be only a fragment of its pathway.

1. 5,10-methylenetetrahydrofolate:NADP+ oxidoreductase, EC 1.5.1.5
   NADP + 5-10-Methylenetetrahydrofolate <-> NADPH + 5-10-Methenyltetrahydrofolate  (cytosol)
   Genes: 1601_._18_._peg_._240 and 1601_._18_._peg_._240

2. 5,10-Methenyltetrahydrofolate 5-hydrolase(decyclizing), EC 3.5.4.9
   H2O + 5-10-Methenyltetrahydrofolate <-> H+ + 10-Formyltetrahydrofolate  (cytosol)
   Genes: 1601_._18_._peg_._349 or (1601_._18_._peg_._240 and 1601_._18_._peg_._240)

3. Formate:tetrahydrofolate ligase (ADP-forming), EC 6.3.4.3
   ATP + Formate + Tetrahydrofolate <-> ADP + Phosphate + 10-Formyltetrahydrofolate  (cytosol)
   Genes: 1601_._18_._peg_._349

4. rxn03005, EC 2.1.2.2
   2 H+ + Tetrahydrofolate + N-Formyl-GAR <-> H2O + 5-10-Methenyltetrahydrofolate + GAR  (cytosol)
   Genes: 1601_._18_._peg_._829

5. S-Aminomethyldihydrolipoylprotein:(6S)-tetrahydrofolate aminomethyltransferase (ammonia-forming), EC 2.1.2.10
   H2O + 5-10-Methenyltetrahydrofolate <-> H+ + 5-Formyltetrahydrofolate  (cytosol)
   Genes: 1601_._18_._peg_._829

6. 5-Formyltetrahydrofolate:L-glutamate N-formiminotransferase, EC 2.1.2.5
   L-Glutamate + 5-Formyltetrahydrofolate <-> H+ + Tetrahydrofolate + N-Formyl-L-glutamate  (cytosol)
   Genes: 1601_._18_._peg_._518

7. 5,6,7,8-Tetrahydrofolate:NADP+ oxidoreductase, EC 1.5.1.3
   NADP + Tetrahydrofolate <-> NADPH + H+ + Dihydrofolate  (cytosol)
   Genes: 1601_._18_._peg_._2094

8. Dihydrofolate:NADP+ oxidoreductase, EC 1.5.1.3
   NADP + Dihydrofolate <-> NADPH + H+ + Folate  (cytosol)
   Genes: 1601_._18_._peg_._2094

9. 5-Formyltetrahydrofolate cyclo-ligase (ADP-forming), EC 6.3.3.2
   ATP + 5-Formyltetrahydrofolate -> ADP + Phosphate + 5-10-Methenyltetrahydrofolate  (cytosol)
   Genes: 1601_._18_._peg_._535

10. 5-methyltetrahydrofolate:NADP+ oxidoreductase, EC 1.5.1.20
   NADPH + H+ + 5-10-Methylenetetrahydrofolate -> NADP + 5-Methyltetrahydrofolate  (cytosol)

Genes: 1601_._18_._peg_._240, 1601_._18_._peg_._518, 1601_._18_._peg_._349, 1601_._18_._peg_._535, 1601_._18_._peg_._829, 1601_._18_._peg_._2094

Subsystem: One carbon pool by folate